Vitamin B6 metabolism in Lactobacillus delbrueckii subsp. bulgaricus
Subsystem of Lactobacillus delbrueckii subsp. bulgaricus strain CRL871 (Tjmoutinho/Lactobacillus), a genome-scale metabolic model of Lactobacillus delbrueckii subsp. bulgaricus. It holds 7 reactions and 7 genes.
The model file names no subsystems; reactions are grouped by the subsystem or pathway that their identifiers have in BiGG, VMH, KEGG or MetaCyc, so a group may be only a fragment of its pathway.

1. D-erythrose 4-phosphate:NAD+ oxidoreductase, EC 1.2.1.72
   H2O + NAD + D-Erythrose4-phosphate => NADH + 2 H+ + 4-Phosphoerythronate  (cytosol)
   Genes: 1585_._12_._peg_._541

2. ATP:pyridoxal 5'-phosphotransferase, EC 2.7.1.35
   ATP + Pyridoxal <=> ADP + Pyridoxal phosphate + H+  (cytosol)
   Genes: (1585_._12_._peg_._1877 or 1585_._12_._peg_._946 or 1585_._12_._peg_._947) or 1585_._12_._peg_._2610

3. O-Phospho-4-hydroxy-L-threonine phospho-lyase (adding water), EC 4.2.3.1
   H2O + 4-(Phosphonooxy)-threonine => Phosphate + 4-Hydroxy-L-threonine  (cytosol)
   Genes: 1585_._12_._peg_._2611

4. ATP:pyridoxine 5'-phosphotransferase, EC 2.7.1.-, 2.7.1.35
   ATP + Pyridoxol <=> ADP + H+ + Pyridoxine phosphate  (cytosol)
   Genes: (1585_._12_._peg_._1877 or 1585_._12_._peg_._946 or 1585_._12_._peg_._947) or 1585_._12_._peg_._2610

5. ATP:pyridoxal 5'-phosphotransferase, EC 2.7.1.35
   ATP + PM <=> ADP + H+ + Pyridoxamine phosphate  (cytosol)
   Genes: (1585_._12_._peg_._1877 or 1585_._12_._peg_._946 or 1585_._12_._peg_._947) or 1585_._12_._peg_._2610

6. O-Phospho-4-hydroxy-L-threonine:2-oxoglutarate aminotransferase, EC 2.6.1.52
   2-Oxoglutarate + 4-(Phosphonooxy)-threonine <=> L-Glutamate + 2-Oxo-3-hydroxy-4-phosphobutanoate  (cytosol)
   Genes: 1585_._12_._peg_._1998

7. Pyridoxal 5-phosphate synthase
   L-Glutamine + Glyceraldehyde3-phosphate + D-Ribulose5-phosphate => 3 H2O + Phosphate + Pyridoxal phosphate + L-Glutamate + H+  (cytosol)